Cardiolipin Biosynthesis CL(i-15:0/i-17:0/18:2(9Z,11Z)/22:0) (SMP0459137, PW477715)

Organism: Homo sapiens
Category: Metabolite Pathway / Metabolic

Description
Cardiolipin (CL) is an important component of the inner mitochondrial membrane where it constitutes about 20% of the total lipid composition. It is essential for the optimal function of numerous enzymes that are involved in mitochondrial energy metabolism (Wikipedia). Cardiolipin biosynthesis occurs mainly in the mitochondria, but there also exists an alternative synthesis route for CDP-diacylglycerol that takes place in the endoplasmic reticulum. This second route may supplement this pathway. All membrane-localized enzymes are coloured dark green in the image. First, dihydroxyacetone phosphate (or glycerone phosphate) from glycolysis is used by the cytosolic enzyme glycerol-3-phosphate dehydrogenase [NAD(+)] to synthesize sn-glycerol 3-phosphate. Second, the mitochondrial outer membrane enzyme glycerol-3-phosphate acyltransferase esterifies an acyl-group to the sn-1 position of sn-glycerol 3-phosphate to form 1-acyl-sn-glycerol 3-phosphate (lysophosphatidic acid or LPA). Third, the enzyme 1-acyl-sn-glycerol-3-phosphate acyltransferase converts LPA into phosphatidic acid (PA or 1,2-diacyl-sn-glycerol 3-phosphate) by esterifying an acyl-group to the sn-2 position of the glycerol backbone. PA is then transferred to the inner mitochondrial membrane to continue cardiolipin synthesis. Fourth, magnesium-dependent phosphatidate cytidylyltransferase catalyzes the conversion of PA into CDP-diacylglycerol. Fifth, CDP-diacylglycerol--glycerol-3-phosphate 3-phosphatidyltransferase synthesizes phosphatidylglycerophosphate (PGP). Sixth, phosphatidylglycerophosphatase and protein-tyrosine phosphatase dephosphorylates PGP to form phosphatidylglycerol (PG). Last, cardiolipin synthase catalyzes the synthesis of cardiolipin by transferring a phosphatidyl group from a second CDP-diacylglycerol to PG. It requires a divalent metal cation cofactor.

Reactions among these elements
1. Dihydroxyacetone phosphate + NADH => Glycerol 3-phosphate + NAD; catalysed by Glycerol-3-phosphate dehydrogenase [NAD(+)], cytoplasmic (GPD1)
2. Isopentadecanoyl-CoA + Glycerol 3-phosphate => Coenzyme A + LysoPA(i-15:0/0:0); catalysed by Glycerol-3-phosphate acyltransferase

Proteins
Glycerol-3-phosphate dehydrogenase [NAD(+)], cytoplasmic (GPD1, P21695); 1-Acyl-sn-glycerol-3-phosphate acyltransferase epsilon (AGPAT5, Q9NUQ2); Phosphatidate cytidylyltransferase 2 (CDS2, O95674); CDP-diacylglycerol--glycerol-3-phosphate 3-phosphatidyltransferase, mitochondrial (PGS1, Q32NB8); Phosphatidylglycerophosphatase and protein-tyrosine phosphatase 1 (PTPMT1, Q8WUK0); Cardiolipin synthase (CRLS1, Q9UJA2); Glycerol-3-phosphate acyltransferase

Genes in the diagram
GPAM

Metabolites
CDP-DG(i-15:0/i-17:0); Coenzyme A; Cytidine monophosphate; Cytidine triphosphate; Dihydroxyacetone phosphate; Glycerol 3-phosphate; Hydrogen Ion; Isoheptadecanoyl-CoA; Isopentadecanoyl-CoA; LysoPA(i-15:0/0:0); NAD; NADH; PA(i-15:0/i-17:0); PG(16:0/16:0); Phosphate; Pyrophosphate; Water

References
PMID 16678169, PMID 21173190, PMID 22409430, PMID 16460752, PMID 24549054, PMID 7772607, PMID 14702039, PMID 17974005